Eremothecium_SEED_model (BioSystemsUM/merlinv4_paper): Phenylpropanoid biosynthesis
Organism: an organism or community that the file does not name
5 reactions and 2 genes.
The model file names no subsystems; reactions are grouped by the subsystem or pathway that their identifiers have in BiGG, VMH, KEGG or MetaCyc, so a group may be only a fragment of its pathway.

reaction | equation | compartment | EC | gene rule | PMID
rxn05142_c0: sinapoyl aldehyde:NAD oxidoreductase | H2O + NAD + Sinapaldehyde ⇌ NADH + 2 H+ + Sinapate | cytosol_0 | 1.2.1.68 | maker_Scaffold_137-augustus-gene-0.65-mRNA-1 | -
rxn05143_c0: sinapoyl aldehyde:NADP oxidoreductase | H2O + NADP + Sinapaldehyde ⇌ NADPH + 2 H+ + Sinapate | cytosol_0 | 1.2.1.68 | maker_Scaffold_137-augustus-gene-0.65-mRNA-1 | -
rxn03402_c0: beta-D-Glucosyl-2-coumarinate glucohydrolase | H2O + beta-D-Glucosyl-2-coumarinate ⇌ D-Glucose + 2-Coumarinate | cytosol_0 | 3.2.1.21 | genemark_Scaffold_693-abinit-gene-0.16-mRNA-1 | -
rxn03970_c0: Coniferyl aldehyde:NAD oxidoreductase | H2O + NAD + Ferulaldehyde ⇌ NADH + 2 H+ + Ferulate | cytosol_0 | 1.2.1.68 | maker_Scaffold_137-augustus-gene-0.65-mRNA-1 | -
rxn03971_c0: Coniferyl aldehyde:NADP oxidoreductase | H2O + NADP + Ferulaldehyde ⇌ NADPH + 2 H+ + Ferulate | cytosol_0 | 1.2.1.68 | maker_Scaffold_137-augustus-gene-0.65-mRNA-1 | -